One subsystem of matlab (sysbiolux/ISB705MetabolicNetworkModeling), a genome-scale metabolic model of Homo sapiens: 4 reactions and 5 genes.

1. Heme Oxygenase 1, EC 1.14.99.3
   3 Oxygen + 5 H+ + 3 NADPH + Protoheme -> 3 H2O + 3 NADP+ + Biliverdin + Carbon Monoxide + Iron (Fe2+)  (cytosol)
   Genes: HMOX1 or HMOX2
   Evidence: PMID 16356137
   Note: TDV (4/28/2004) There are conflicting data on how many moles of NADPH consumed per mole of Biliverdine (Tenhunen 1969, Ryter, 2000). Heme oxygenase is a well known enzyme

2. NAD (P)H Biliverdin Reductase, EC 1.3.1.24
   H+ + NADPH + Biliverdin -> NADP+ + Bilirubin  (cytosol)
   Genes: BLVRB or BLVRA
   Evidence: PMID 12456881, 7656592, 8117274

3. UDP-Glucuronosyltransferase 1-10 Precursor, Cytosol
   Bilirubin + Uridine-5'-Diphosphate-Glucuronate <-> Uridine Diphosphate + Mono(Glucosyluronic Acid)Bilirubin  (cytosol)
   Evidence: PMID 21749716
   Note: taken from RBC model

4. Bilirubin Di-Glucuronide Production
   Mono(Glucosyluronic Acid)Bilirubin + Uridine-5'-Diphosphate-Glucuronate -> Bis(Beta-Glucosyluronate)Bilirubin + Uridine Diphosphate  (endoplasmic reticulum)
   Genes: UGT1A8
   Evidence: PMID 6806320, 19880533
   Note: production of bilirubin-di-glucuronide in the enterocyte. It is then released into the lumen.

Genes: BLVRB, BLVRA, HMOX1, HMOX2, UGT1A8

Subsystem: Heme degradation